A KEGG organism pathway
Organism: Staphylococcus aureus subsp. aureus SA40 (CA-MRSA) (Prokaryotes > Bacteria > Bacilli > Staphylococcus)
Genes are placed on KEGG's reference pathway by orthology. The organism may not use every step.

## Reactions
* beta-Alanine <=> 3-Oxopropanoate. beta-Alanine + 2-Oxoglutarate <=> 3-Oxopropanoate + L-Glutamate (R00908, EC 2.6.1.19). Catalysed by 4-aminobutyrate aminotransferase: SA40_2358.
* beta-Alanine => Pantothenate. ATP + (R)-Pantoate + beta-Alanine <=> AMP + Diphosphate + Pantothenate (R02473, EC 6.3.2.1). Catalysed by pantoate--beta-alanine ligase: panC (SA40_2352).
* L-Aspartate => beta-Alanine. L-Aspartate <=> beta-Alanine + CO2 (R00489, EC 4.1.1.11). Catalysed by aspartate 1-decarboxylase: panD (SA40_2351).
* 3-Aminopropanal => beta-Alanine. 3-Aminopropanal + NAD+ + H2O <=> beta-Alanine + NADH + H+ (R00904, EC 1.2.1.3). Catalysed by aldehyde dehydrogenase (NAD+): SA40_0134, SA40_1881.
* 4-Aminobutyraldehyde => 4-Aminobutanoate. 4-Aminobutyraldehyde + NAD+ + H2O <=> 4-Aminobutanoate + NADH + H+ (R02549, EC 1.2.1.3). Catalysed by aldehyde dehydrogenase (NAD+): SA40_0134, SA40_1881.

The pathway described above: beta-Alanine metabolism - Staphylococcus aureus subsp. aureus SA40 (CA-MRSA)
KEGG pathway saus00410
Class: Metabolism > Metabolism of other amino acids
